AGORA2 Streptococcus pneumoniae GA49447: Lysine metabolism
Organism: Streptococcus pneumoniae GA49447
8 reactions and 8 genes.

1. 4-hydroxy-tetrahydrodipicolinate synthase (4HTHDS)
   L-Aspartate 4-semialdehyde + Pyruvate <-> 4-hydroxy-tetrahydrodipicolinate + H2O + H+  (cytosol)
   Genes: 760854.3.1047.peg or 760854.3.1816.peg

2. 4-hydroxy-tetrahydrodipicolinate reductase (4HTHDR)
   4-hydroxy-tetrahydrodipicolinate + H+ + NADH <-> H2O + NAD+ + 2,3,4,5-Tetrahydrodipicolinate  (cytosol)
   Genes: 760854.3.1563.peg

3. L,L-diaminopimelate aminotransferase (irreversible) (26DAPLLATi)
   L-glutamate + H2O + H+ + 2,3,4,5-Tetrahydrodipicolinate -> LL-2,6-Diaminoheptanedioate + 2-Oxoglutarate  (cytosol)
   Genes: 760854.3.2122.peg

4. Acetyl-L,L-diaminopimelate aminotransferase (ACEDIPIT), EC 2.6.1.-
   2-Oxoglutarate + N6-Acetyl-LL-2,6-diaminoheptanedioate <-> N Acetyl L 2 amino 6 oxopimelate + L-glutamate  (cytosol)
   Genes: 760854.3.2121.peg

5. 2,3,4,5-Tetrahydrodipicolinate conversion to L-2-Amino-6-oxopimelate (spontaneous) (L2A6OD2s)
   H2O + H+ + 2,3,4,5-Tetrahydrodipicolinate -> L-2-Amino-6-oxopimelate  (cytosol)

6. N-acetyl-L,L-diaminopimelate deacetylase irreversible (DAPDAi)
   H2O + N6-Acetyl-LL-2,6-diaminoheptanedioate -> LL-2,6-Diaminoheptanedioate + Acetate  (cytosol)
   Genes: SPAR113_RS13960

7. diaminopimelate decarboxylase (DAPDC), EC 4.1.1.20
   meso-2,6-Diaminoheptanedioate + H+ -> CO2 + L-lysine  (cytosol)
   Genes: SPAR113_RS13185

8. lysine decarboxylase (LYSDC), EC 4.1.1.18
   H+ + L-lysine -> 1,5-Diaminopentane + CO2  (cytosol)
   Genes: SPAR113_RS08030